Pathway: 2-Oxocarboxylic acid metabolism - Ficedula albicollis (collared flycatcher)
KEGG pathway fab01210
Organism: Ficedula albicollis (collared flycatcher) (Eukaryotes > Animals > Birds > Passeriformes)
Projected from a reference pathway through KEGG orthologs, so not all of it need apply to this organism.
Class: Pathway map

2-Oxocarboxylic acids, also called 2-oxo acids and alpha-keto acids, are the most elementary set of metabolites that includes pyruvate (2-oxopropanoate), 2-oxobutanoate, oxaloacetate (2-oxosuccinate) and 2-oxoglutarate. This diagram illustrates the architecture of chain extension and modification reaction modules for 2-oxocarboxylic acids. The chain extension module RM001 is a tricarboxylic pathway where acetyl-CoA derived carbon is used to extend the chain length by one. The chain modification modules RM002 (including RM032) and RM033, together with a reductive amination step (RC00006 or RC00036), generate basic and branched-chain amino acids, respectively. The modification module RM030 is used in the biosynthesis of glucosinolates, a class of plant secondary metabolites, for conversion to oxime followed by addition of thio-glucose moiety. Furthermore, the chain extension from 2-oxoadipate to 2-oxosuberate is followed by coenzyme B biosynthesis in methonogenic archaea.

Citrate cycle, first carbon oxidation, oxaloacetate => 2-oxoglutarate (module M00010, complete in this genome)
1) Oxaloacetate + Acetyl-CoA => Citrate. Citrate + CoA <=> Acetyl-CoA + H2O + Oxaloacetate (R00351, EC 2.3.3.1). Catalysed by citrate synthase: CS (101821830).
2) Citrate => Isocitrate. Citrate <=> cis-Aconitate + H2O (R01325, EC 4.2.1.3). Catalysed by aconitate hydratase: ACO2 (101808250), ACO1 (101821630). Then: Isocitrate <=> cis-Aconitate + H2O (R01900, EC 4.2.1.3). Catalysed by aconitate hydratase: ACO2, ACO1. Alternatively: Citrate <=> Isocitrate (R01324, EC 4.2.1.3). Catalysed by aconitate hydratase: ACO2, ACO1.
3) Isocitrate => 2-Oxoglutarate. Isocitrate + NADP+ <=> Oxalosuccinate + NADPH + H+ (R01899, EC 1.1.1.42). Catalysed by isocitrate dehydrogenase: IDH2 (101811851), IDH1 (101821663). Then: Oxalosuccinate <=> 2-Oxoglutarate + CO2 (R00268, EC 1.1.1.42). Catalysed by isocitrate dehydrogenase: IDH2, IDH1. Alternatively: Isocitrate + NADP+ <=> 2-Oxoglutarate + CO2 + NADPH + H+ (R00267, EC 1.1.1.42). Catalysed by isocitrate dehydrogenase: IDH2, IDH1. Alternatively: Isocitrate + NAD+ <=> 2-Oxoglutarate + CO2 + NADH + H+ (R00709, EC 1.1.1.41). Catalysed by isocitrate dehydrogenase (NAD+): IDH3B (101812942), IDH3A (101821410).

Further reactions
3-Methyl-2-oxobutanoic acid <=> L-Valine. L-Valine + 2-Oxoglutarate <=> 3-Methyl-2-oxobutanoic acid + L-Glutamate (R01214, EC 2.6.1.42). Catalysed by branched-chain amino acid aminotransferase: BCAT1 (101821842).
(S)-3-Methyl-2-oxopentanoic acid <=> L-Isoleucine. L-Isoleucine + 2-Oxoglutarate <=> (S)-3-Methyl-2-oxopentanoic acid + L-Glutamate (R02199, EC 2.6.1.42). Catalysed by branched-chain amino acid aminotransferase: BCAT1.
N-Acetylornithine => L-Ornithine. N-Acetylornithine + H2O <=> Acetate + L-Ornithine (R00669, EC 3.5.1.14). Catalysed by aminoacylase: ACY1 (101809806).
2-Oxoglutarate <=> L-Glutamate. L-Alanine + 2-Oxoglutarate <=> Pyruvate + L-Glutamate (R00258, EC 2.6.1.2). Catalysed by alanine transaminase: GPT2 (101818529), 101819797.
Links 2-Oxoglutarate + L-Phenylalanine and L-Glutamate + Phenylpyruvate. L-Phenylalanine + 2-Oxoglutarate <=> Phenylpyruvate + L-Glutamate (R00694, EC 2.6.1.1). Catalysed by aspartate aminotransferase, cytoplasmic: GOT1 (101821129); aspartate aminotransferase, mitochondrial: GOT2 (101816841).
Links 2-Oxoglutarate + L-Tyrosine and L-Glutamate + 3-(4-Hydroxyphenyl)pyruvate. L-Tyrosine + 2-Oxoglutarate <=> 3-(4-Hydroxyphenyl)pyruvate + L-Glutamate (R00734, EC 2.6.1.1). Catalysed by aspartate aminotransferase, cytoplasmic: GOT1; aspartate aminotransferase, mitochondrial: GOT2.
2-Oxoglutarate => Succinyl-CoA. 2-Oxoglutarate + CoA + NAD+ <=> Succinyl-CoA + CO2 + NADH + H+ (R08549, EC 1.2.1.105). Catalysed by 2-oxoglutarate dehydrogenase E1 component: OGDHL (101816702), OGDH (101818406); dihydrolipoyl dehydrogenase: DLD (101807810); 2-oxoglutarate dehydrogenase E2 component (dihydrolipoamide succinyltransferase): DLST (101806289).
2-Oxoadipate => Glutaryl-CoA. 2-Oxoadipate + CoA + NAD+ <=> Glutaryl-CoA + CO2 + NADH + H+ (R01933, EC 1.2.1.-). Catalysed by dihydrolipoyl dehydrogenase: DLD; 2-oxoglutarate dehydrogenase E2 component (dihydrolipoamide succinyltransferase): DLST; 2-oxoadipate dehydrogenase E1 component: DHTKD1 (101819529).
2-Oxoadipate <=> L-2-Aminoadipate. L-2-Aminoadipate + 2-Oxoglutarate <=> 2-Oxoadipate + L-Glutamate (R01939, EC 2.6.1.39). Catalysed by kynurenine/2-aminoadipate aminotransferase: AADAT (101817402).
Pyruvate => Acetyl-CoA. Pyruvate + CoA + NAD+ <=> Acetyl-CoA + CO2 + NADH + H+ (R00209, EC 1.2.1.104). Catalysed by pyruvate dehydrogenase E1 component subunit alpha: PDHA1 (101810148); pyruvate dehydrogenase E1 component subunit beta: PDHB (101809553); dihydrolipoyl dehydrogenase: DLD; pyruvate dehydrogenase E2 component (dihydrolipoyllysine-residue acetyltransferase): DLAT (101812200).
3-Methyl-2-oxobutanoic acid => 2-Methylpropanoyl-CoA. 3-Methyl-2-oxobutanoic acid + CoA + NAD+ <=> 2-Methylpropanoyl-CoA + CO2 + NADH + H+ (R01210, EC 1.2.1.25). Catalysed by 2-oxoisovalerate dehydrogenase E1 component subunit beta: BCKDHB (101817399); dihydrolipoyl dehydrogenase: DLD; 2-oxoisovalerate dehydrogenase E2 component (dihydrolipoyl transacylase): DBT (101821605).
2-Oxobutanoate <=> (S)-2-Aminobutanoate. (S)-2-Aminobutanoate + 2-Oxoglutarate <=> 2-Oxobutanoate + L-Glutamate (R10991, EC 2.6.1.42). Catalysed by branched-chain amino acid aminotransferase: BCAT1.
2-Oxobutanoate <=> (S)-2-Aminobutanoate. L-Alanine + 2-Oxobutanoate <=> Pyruvate + (S)-2-Aminobutanoate (R10992, EC 2.6.1.44). Catalysed by alanine-glyoxylate transaminase / (R)-3-amino-2-methylpropionate-pyruvate transaminase: AGXT2 (101810573).
(S)-3-Methyl-2-oxopentanoic acid => (S)-2-Methylbutanoyl-CoA. (S)-3-Methyl-2-oxopentanoic acid + CoA + NAD+ <=> (S)-2-Methylbutanoyl-CoA + CO2 + NADH + H+ (R03171, EC 1.2.1.25). Catalysed by 2-oxoisovalerate dehydrogenase E1 component subunit beta: BCKDHB; dihydrolipoyl dehydrogenase: DLD; 2-oxoisovalerate dehydrogenase E2 component (dihydrolipoyl transacylase): DBT.
Oxaloacetate <=> L-Aspartate. L-Aspartate + 2-Oxoglutarate <=> Oxaloacetate + L-Glutamate (R00355, EC 2.6.1.1). Catalysed by aspartate aminotransferase, cytoplasmic: GOT1; aspartate aminotransferase, mitochondrial: GOT2.
4-Methyl-2-oxopentanoate <=> L-Leucine. L-Leucine + 2-Oxoglutarate <=> 4-Methyl-2-oxopentanoate + L-Glutamate (R01090, EC 2.6.1.42). Catalysed by branched-chain amino acid aminotransferase: BCAT1.
4-Methyl-2-oxopentanoate => 3-Methylbutanoyl-CoA. 4-Methyl-2-oxopentanoate + CoA + NAD+ <=> 3-Methylbutanoyl-CoA + CO2 + NADH + H+ (R01651, EC 1.2.1.25). Catalysed by 2-oxoisovalerate dehydrogenase E1 component subunit beta: BCKDHB; dihydrolipoyl dehydrogenase: DLD; 2-oxoisovalerate dehydrogenase E2 component (dihydrolipoyl transacylase): DBT.
L-Alanine <=> Pyruvate. L-Alanine + Glyoxylate <=> Pyruvate + Glycine (R00369, EC 2.6.1.44). Catalysed by alanine-glyoxylate transaminase / (R)-3-amino-2-methylpropionate-pyruvate transaminase: AGXT2; alanine-glyoxylate transaminase / serine-glyoxylate transaminase / serine-pyruvate transaminase: AGXT (101817935).
Links 2-Oxo-5-methylthiopentanoic acid and Homomethionine. 2-Oxo-5-methylthiopentanoic acid + L-Amino acid <=> Homomethionine + 2-Oxo acid (R08622, EC 2.6.1.-). Catalysed by branched-chain amino acid aminotransferase: BCAT1.
Links 2-Oxo-6-methylthiohexanoic acid and Dihomomethionine. 2-Oxo-6-methylthiohexanoic acid + L-Amino acid <=> Dihomomethionine + 2-Oxo acid (R08626, EC 2.6.1.-). Catalysed by branched-chain amino acid aminotransferase: BCAT1.

Modules complete in this genome
Citrate cycle, first carbon oxidation, oxaloacetate => 2-oxoglutarate (M00010)
Pyruvate oxidation, pyruvate => acetyl-CoA (M00307)

Related pathways
Citrate cycle (TCA cycle); Arginine biosynthesis; Alanine, aspartate and glutamate metabolism; Glycine, serine and threonine metabolism; Cysteine and methionine metabolism; Valine, leucine and isoleucine biosynthesis; Lysine degradation; Pyruvate metabolism; Propanoate metabolism
